# Lysine biosynthesis - Halomonas sp. M1
KEGG pathway hamz00300
Organism: Halomonas sp. M1 (Prokaryotes > Bacteria > other Gammaproteobacteria > Halomonas)
Projected from a reference pathway through KEGG orthologs, so not all of it need apply to this organism.
Only part of this genome's gene assignments is listed here.
Class: Metabolism > Amino acid metabolism

Lysine biosynthesis, succinyl-DAP pathway, aspartate => lysine (module M00016, complete in this genome)
1. L-Aspartate => 4-Phospho-L-aspartate. Reaction R00480.
2. 4-Phospho-L-aspartate => L-Aspartate 4-semialdehyde. L-Aspartate 4-semialdehyde + Orthophosphate + NADP+ <=> 4-Phospho-L-aspartate + NADPH + H+ (R02291, EC 1.2.1.11). Catalysed by aspartate-semialdehyde dehydrogenase: asd (P8S55_00980).
3. L-Aspartate 4-semialdehyde => (2S,4S)-4-Hydroxy-2,3,4,5-tetrahydrodipicolinate. Reaction R10147.
4. (2S,4S)-4-Hydroxy-2,3,4,5-tetrahydrodipicolinate => 2,3,4,5-Tetrahydrodipicolinate. 2,3,4,5-Tetrahydrodipicolinate + NAD+ + H2O <=> (2S,4S)-4-Hydroxy-2,3,4,5-tetrahydrodipicolinate + NADH + H+ (R04198, EC 1.17.1.8). Catalysed by 4-hydroxy-tetrahydrodipicolinate reductase: dapB (P8S55_12985). Alternatively: 2,3,4,5-Tetrahydrodipicolinate + NADP+ + H2O <=> (2S,4S)-4-Hydroxy-2,3,4,5-tetrahydrodipicolinate + NADPH + H+ (R04199, EC 1.17.1.8). Catalysed by 4-hydroxy-tetrahydrodipicolinate reductase: dapB.
5. 2,3,4,5-Tetrahydrodipicolinate => N-Succinyl-2-L-amino-6-oxoheptanedioate. Succinyl-CoA + 2,3,4,5-Tetrahydrodipicolinate + H2O <=> CoA + N-Succinyl-2-L-amino-6-oxoheptanedioate (R04365, EC 2.3.1.117). Catalysed by 2,3,4,5-tetrahydropyridine-2,6-dicarboxylate N-succinyltransferase: dapD (P8S55_13935).
6. N-Succinyl-2-L-amino-6-oxoheptanedioate <=> N-Succinyl-LL-2,6-diaminoheptanedioate. N-Succinyl-LL-2,6-diaminoheptanedioate + 2-Oxoglutarate <=> N-Succinyl-2-L-amino-6-oxoheptanedioate + L-Glutamate (R04475, EC 2.6.1.17). Catalysed by N-succinyldiaminopimelate aminotransferase: dapC (P8S55_13945).
7. N-Succinyl-LL-2,6-diaminoheptanedioate => LL-2,6-Diaminoheptanedioate. N-Succinyl-LL-2,6-diaminoheptanedioate + H2O <=> Succinate + LL-2,6-Diaminoheptanedioate (R02734, EC 3.5.1.18). Catalysed by succinyl-diaminopimelate desuccinylase: dapE (P8S55_13930).
8. LL-2,6-Diaminoheptanedioate <=> meso-2,6-Diaminoheptanedioate (R02735, EC 5.1.1.7). Catalysed by diaminopimelate epimerase: dapF (P8S55_10625).
9. meso-2,6-Diaminoheptanedioate => L-Lysine. Reaction R00451.

Further reactions
meso-2,6-Diaminoheptanedioate => UDP-N-acetylmuramoyl-L-alanyl-gamma-D-glutamyl-meso-2,6-diaminopimelate. ATP + UDP-N-acetylmuramoyl-L-alanyl-D-glutamate + meso-2,6-Diaminoheptanedioate <=> ADP + Orthophosphate + UDP-N-acetylmuramoyl-L-alanyl-gamma-D-glutamyl-meso-2,6-diaminopimelate (R02788, EC 6.3.2.13). Catalysed by UDP-N-acetylmuramoyl-L-alanyl-D-glutamate--2,6-diaminopimelate ligase: P8S55_03970.
UDP-N-acetylmuramoyl-L-alanyl-gamma-D-glutamyl-meso-2,6-diaminopimelate => UDP-N-acetylmuramoyl-L-alanyl-D-glutamyl-6-carboxy-L-lysyl-D-alanyl-D-alanine. ATP + UDP-N-acetylmuramoyl-L-alanyl-gamma-D-glutamyl-meso-2,6-diaminopimelate + D-Alanyl-D-alanine <=> ADP + Orthophosphate + UDP-N-acetylmuramoyl-L-alanyl-D-glutamyl-6-carboxy-L-lysyl-D-alanyl-D-alanine (R04617, EC 6.3.2.10). Catalysed by UDP-N-acetylmuramoyl-tripeptide--D-alanyl-D-alanine ligase: murF (P8S55_03965).

Modules complete in this genome
Lysine biosynthesis, succinyl-DAP pathway, aspartate => lysine (M00016)
